Nucleotide Salvage Pathway in an organism or community that the file does not name
Subsystem of SRR9220802.asm1 (Gibbons-Lab/2021_microbiome_course_data), a genome-scale metabolic model of an organism or community that the file does not name. It holds 95 reactions and 44 genes.
The model file names no subsystems; reactions are grouped by the subsystem or pathway that their identifiers have in BiGG, VMH, KEGG or MetaCyc, so a group may be only a fragment of its pathway.

reaction | equation | compartment | EC | gene rule | PMID
3'-nucleotidase (UMP) (periplasm) | 3 UMP + H2O -> Phosphate + Uridine | periplasm | 3.1.3.6 | k141_0_21 | -
3'-nucleotidase (CMP) (periplasm) | 3 CMP + H2O -> Cytidine + Phosphate | periplasm | 3.1.3.6 | k141_0_21 | -
3'-nucleotidase (AMP) (periplasm) | 3 AMP + H2O -> Adenosine + Phosphate | periplasm | 3.1.3.6 | k141_0_21 | -
3'-nucleotidase (GMP) (periplasm) | Guanosine 3 phosphate + H2O -> Guanosine + Phosphate | periplasm | 3.1.3.6 | k141_0_21 | -
Adenylate kinase | AMP + ATP <-> 2 ADP | cytosol | 2.7.4.3 | k141_10_136 | -
Adentylate kinase (GTP) | AMP + GTP <-> ADP + GDP | cytosol | 2.7.4.10, 2.7.4.4 | k141_10_136 or k141_16_464 | -
Adenylate cyclase | ATP -> CAMP + Diphosphate | cytosol | 4.6.1.1 | k141_10_106 | -
3',5'-cyclic-nucleotide phosphodiesterase | CAMP + H2O -> AMP + H+ | cytosol | 3.1.4.17, 3.1.4.53 | k141_10_71 | -
Adenosine kinase | Adenosine + ATP -> ADP + AMP + H+ | cytosol | 2.7.1.20, 2.7.1.74 | k141_10_136 | -
Ap4A synthetase | 2 ATP + H+ -> P1,P4-Bis(5'-adenosyl) tetraphosphate + Diphosphate | cytosol | 2.7.7 | k141_10_99 | -
Ap4A hydrolase | P1,P4-Bis(5'-adenosyl) tetraphosphate + H2O -> 2 ADP + 2 H+ | cytosol | 3.6.1.41 | - | -
ATP amine hydrolysis (spontaneous) | ATP + H2O + H+ -> ITP + Ammonium | cytosol | 3.5.4.17, 3.5.4.18 | none (spontaneous) | -
Adentylate kinase (ITP) | AMP + ITP <-> ADP + IDP | cytosol | - | k141_10_136 | -
Nucleoside triphosphate pyrophosphorylase (itp) | H2O + ITP -> H+ + IMP + Diphosphate | cytosol | 3.6.1.-, 3.6.1.8, 3.6.1.9 | k141_10_251 or k141_16_150 | -
Cytosine deaminase | Cytosine + H2O + H+ -> Ammonium + Uracil | cytosol | 3.5.4.1 | k141_16_427 | -
Dihydrouracil dehydrogenase (NAD) | 5,6-dihydrouracil + Nicotinamide adenine dinucleotide <-> H+ + Nicotinamide adenine dinucleotide - reduced + Uracil | cytosol | 1.3.1.1 | k141_26_122 | -
Uracil phosphoribosyltransferase | 5-Phospho-alpha-D-ribose 1-diphosphate + Uracil -> Diphosphate + UMP | cytosol | 2.4.2.9 | k141_26_45 | -
5'-nucleotidase (UMP) | H2O + UMP -> Phosphate + Uridine | cytosol | 3.1.3.5 | k141_16_458 | -
UMP kinase | ATP + UMP <-> ADP + UDP | cytosol | 2.7.4.14, 2.7.4.22, 2.7.4.4 | k141_16_106 or k141_16_74 or (k141_16_106 and k141_16_74) | -
Cytidylate kinase (CMP) | ATP + CMP <-> ADP + CDP | cytosol | 2.7.4.14, 2.7.4.25 | k141_16_106 | -
Nucleoside-diphosphate kinase (ATP:CDP) | ATP + CDP <-> ADP + CTP | cytosol | 2.7.4.6 | k141_10_136 | -
Nucleoside-triphosphatase (CTP) | CTP + H2O -> CDP + H+ + Phosphate | cytosol | 3.6.1.15, 3.6.1.5 | k141_10_250 | -
Pyruvate kinase(4) | CDP + H+ + Phosphoenolpyruvate -> CTP + Pyruvate | cytosol | 2.7.1.40 | k141_16_307 | -
Nucleoside triphosphate pyrophosphorylase (ctp) | CTP + H2O -> CMP + H+ + Diphosphate | cytosol | 3.6.1.65, 3.6.1.8, 3.6.1.9 | k141_16_150 | -
Ribonucleoside triphosphate reductase  CTP | CTP + Reduced thioredoxin -> DCTP + H2O + Oxidized thioredoxin | cytosol | 1.17.4.2 | k141_21_206 or k141_4_50 or (k141_21_205 and k141_21_206) | -
DCTP deaminase | DCTP + H2O + H+ -> DUTP + Ammonium | cytosol | 3.5.4.13 | k141_6_1 | -
DUTP diphosphatase | DUTP + H2O -> DUMP + H+ + Diphosphate | cytosol | 3.6.1.-, 3.6.1.23, 3.6.1.9 | k141_10_251 or k141_16_150 or k141_21_67 or k141_23_17 | -
5'-nucleotidase (dUMP) | DUMP + H2O -> Deoxyuridine + Phosphate | cytosol | 3.1.3.5, 3.1.3.89 | k141_16_458 | -
Deoxyuridine kinase (ATP:Deoxyuridine) | ATP + Deoxyuridine -> ADP + DUMP + H+ | cytosol | 2.7.1.145, 2.7.1.21 | - | -
Thymidylate synthase | DUMP + 5,10-Methylenetetrahydrofolate -> 7,8-Dihydrofolate + DTMP | cytosol | 2.1.1.45 | k141_10_84 | -
DTMP kinase | ATP + DTMP <-> ADP + DTDP | cytosol | 2.7.4.12, 2.7.4.13, 2.7.4.9 | k141_10_313 | -
Nucleoside-diphosphate kinase (ATP:dTDP) | ATP + DTDP <-> ADP + DTTP | cytosol | 2.7.4.6 | k141_10_136 | -
Nucleoside triphosphate pyrophosphorylase (dttp) | DTTP + H2O -> DTMP + H+ + Diphosphate | cytosol | 3.6.1.19, 3.6.1.9 | k141_16_150 or k141_21_67 | -
5'-nucleotidase (dTMP) | DTMP + H2O -> Phosphate + Thymidine | cytosol | 3.1.3.35, 3.1.3.5, 3.1.3.89 | k141_16_458 | -
Thymidine kinase (ATP:thymidine) | ATP + Thymidine -> ADP + DTMP + H+ | cytosol | 2.7.1.145, 2.7.1.21 | k141_10_313 | -
Thymidine phosphorylase | Phosphate + Thymidine <-> 2-Deoxy-D-ribose 1-phosphate + Thymine | cytosol | 2.4.2.2, 2.4.2.4 | - | -
Purine-nucleoside phosphorylase (Deoxyinosine) | Deoxyinosine + Phosphate <-> 2-Deoxy-D-ribose 1-phosphate + Hypoxanthine | cytosol | 2.4.2.1, 2.4.2.4 | - | -
Hypoxanthine phosphoribosyltransferase (Hypoxanthine) | Hypoxanthine + 5-Phospho-alpha-D-ribose 1-diphosphate -> IMP + Diphosphate | cytosol | 2.4.2.8 | k141_10_64 | -
Uridylate kinase (dUMP) | ATP + DUMP <-> ADP + DUDP | cytosol | 2.7.4.13, 2.7.4.4, 2.7.4.9 | k141_10_313 or k141_16_106 or k141_16_74 | -
Nucleoside-diphosphate kinase (ATP:dUDP) | ATP + DUDP <-> ADP + DUTP | cytosol | 2.7.4.6 | k141_10_136 | -
Nucleoside-diphosphate kinase (ATP:dCDP) | ATP + DCDP <-> ADP + DCTP | cytosol | 2.7.4.6 | k141_10_136 | -
Nucleoside triphosphate pyrophosphorylase (dctp) | DCTP + H2O -> DCMP + H+ + Diphosphate | cytosol | 3.6.1.12, 3.6.1.65, 3.6.1.9 | k141_16_150 or k141_21_67 | -
Cytidylate kinase (dCMP) | ATP + DCMP <-> ADP + DCDP | cytosol | 2.7.4.13, 2.7.4.14, 2.7.4.25 | k141_16_106 | -
Ribonucleoside-triphosphate reductase (CTP) (flavodoxin) | CTP + Flavodoxin (reduced) - obsolete -> DCTP + Flavodoxin (oxidized) - obsolete + H2O | cytosol | - | k141_21_206 or (k141_21_205 and k141_21_206) | -
Ribonucleoside-diphosphate reductase (CDP) | CDP + Reduced thioredoxin -> DCDP + H2O + Oxidized thioredoxin | cytosol | 1.17.4.1 | k141_16_234 or k141_4_50 or (k141_16_232 and k141_16_234) | -
Ribonucleoside-diphosphate reductase (CDP) (glutaredoxin) | CDP + Glutaredoxin (reduced) -> DCDP + Glutaredoxin (oxidized) + H2O | cytosol | - | k141_16_232 and k141_16_234 | -
Diguanylate cyclase | 2 GTP -> Cyclic diguanosine monophosphate + 2 Diphosphate | cytosol | - | k141_10_201 or k141_10_71 or k141_16_404 or k141_16_410 or k141_4_106 | -
GTP diphosphohydrolase | GTP + 2 H2O -> GMP + 2 H+ + 2 Phosphate | cytosol | 3.6.1.5 | k141_23_18 | -
Guanylate kinase (GMP:ATP) | ATP + GMP <-> ADP + GDP | cytosol | 2.7.4.8 | k141_16_464 | -
GTP amine hydrolysis (spontaneous) | GTP + H2O + H+ -> Ammonium + XTP | cytosol | - | none (spontaneous) | -
Nucleoside triphosphate pyrophosphorylase (xtp) | H2O + XTP -> H+ + Diphosphate + Xanthosine 5'-phosphate | cytosol | 3.6.1.-, 3.6.1.66 | k141_10_251 or k141_16_150 | -
Guanylate cyclase | GTP -> 3',5'-Cyclic GMP + Diphosphate | cytosol | 4.6.1.1, 4.6.1.2 | k141_10_71 or k141_16_410 or k141_4_106 | -
3',5'-cyclic-nucleotide phosphodiesterase | 3',5'-Cyclic GMP + H2O -> GMP + H+ | cytosol | 3.1.4.17, 3.1.4.35 | k141_10_71 or k141_4_106 | -
Guanine phosphoribosyltransferase | Guanine + 5-Phospho-alpha-D-ribose 1-diphosphate -> GMP + Diphosphate | cytosol | 2.4.2.22, 2.4.2.7, 2.4.2.8 | k141_10_64 or k141_16_98 | -
Inosine hydrolase | H2O + Inosine -> Hypoxanthine + D-Ribose | cytosol | 3.2.2.1, 3.2.2.2, 3.2.2.8 | k141_16_486 or k141_7_8 or k141_8_1 | -
Linear diguanylate phosphodiesterase | 5-Phosphoguanylyl(3->5)guanosine + H2O -> 2 GMP + H+ | cytosol | - | k141_4_106 | -
Nucleoside-diphosphate kinase (ATP:GDP) | ATP + GDP <-> ADP + GTP | cytosol | 2.7.4.6 | k141_10_136 | -
Nucleoside-diphosphate kinase (ATP:UDP) | ATP + UDP <-> ADP + UTP | cytosol | 2.7.4.6 | k141_10_136 | -
Nucleoside triphosphate pyrophosphorylase (utp) | H2O + UTP -> H+ + Diphosphate + UMP | cytosol | 3.6.1.8, 3.6.1.9 | k141_10_251 or k141_16_150 | -
Ribonucleoside triphosphate reductase  UTP | Reduced thioredoxin + UTP -> DUTP + H2O + Oxidized thioredoxin | cytosol | 1.17.4.2 | k141_21_206 or k141_4_50 or (k141_21_205 and k141_21_206) | -
Ribonucleoside-triphosphate reductase (UTP) (flavodoxin) | Flavodoxin (reduced) - obsolete + UTP -> DUTP + Flavodoxin (oxidized) - obsolete + H2O | cytosol | - | k141_21_206 or (k141_21_205 and k141_21_206) | -
Nicotinate-nucleotide adenylyltransferase | ATP + H+ + Nicotinate D-ribonucleotide <-> Deamino-NAD+ + Diphosphate | cytosol | 2.7.7.1, 2.7.7.18 | k141_12_2 | -
5'-nucleotidase (UMP) | H2O + UMP -> Phosphate + Uridine | periplasm | 3.1.3.5 | k141_0_21 | -
5'-nucleotidase (CMP) | CMP + H2O -> Cytidine + Phosphate | periplasm | 3.1.3.5, 3.1.3.91 | k141_0_21 | -
5'-nucleotidase (AMP) | AMP + H2O -> Adenosine + Phosphate | periplasm | 3.1.3.5 | k141_0_21 | -
5'-nucleotidase (GMP) | GMP + H2O -> Guanosine + Phosphate | periplasm | 3.1.3.5 | k141_0_21 | -
Nucleoside-triphosphatase (GTP) | GTP + H2O -> GDP + H+ + Phosphate | cytosol | 3.6.1.15, 3.6.1.5, 3.6.5.1, 3.6.5.2, 3.6.5.3, 3.6.5.4, 3.6.5.5, 3.6.5.6 | k141_10_126 or k141_16_471 or k141_21_96 or (k141_16_470 and k141_16_471) | -
Nucleoside triphosphate pyrophosphorylase (gtp) | GTP + H2O -> GMP + H+ + Diphosphate | cytosol | 3.6.1.-, 3.6.1.8, 3.6.1.9 | k141_10_251 or k141_16_150 or k141_16_234 or k141_21_218 | -
Nucleoside triphosphate pyrophosphorylase (atp) | ATP + H2O -> AMP + H+ + Diphosphate | cytosol | 3.6.1.8, 3.6.1.9 | k141_16_150 | -
Purine-nucleoside phosphorylase (Adenosine) | Adenosine + Phosphate <-> Adenine + Alpha-D-Ribose 1-phosphate | cytosol | 2.4.2.1 | k141_10_203 | -
Adenine phosphoribosyltransferase | Adenine + 5-Phospho-alpha-D-ribose 1-diphosphate -> AMP + Diphosphate | cytosol | 2.4.2.7, 2.4.2.8 | k141_10_64 or k141_16_98 | -
Purine-nucleoside phosphorylase (Xanthosine) | Phosphate + Xanthosine <-> Alpha-D-Ribose 1-phosphate + Xanthine | cytosol | 2.4.2.-, 2.4.2.1 | - | -
Xanthine phosphoribosyltransferase | 5-Phospho-alpha-D-ribose 1-diphosphate + Xanthine -> Diphosphate + Xanthosine 5'-phosphate | cytosol | 2.4.2.22, 2.4.2.8 | k141_10_64 or k141_16_278 | -
Pyruvate kinase(2) | H+ + Phosphoenolpyruvate + UDP -> Pyruvate + UTP | cytosol | 2.7.1.40 | k141_16_307 | -
Pyruvate kinase(3) | GDP + H+ + Phosphoenolpyruvate -> GTP + Pyruvate | cytosol | 2.7.1.40 | k141_16_307 | -
Ribonucleoside-diphosphate reductase (ADP) | ADP + Reduced thioredoxin -> DADP + H2O + Oxidized thioredoxin | cytosol | 1.17.4.1 | k141_16_234 or k141_4_50 or (k141_16_232 and k141_16_234) | -
Deoxyadenylate kinase | ATP + DAMP <-> ADP + DADP | cytosol | 2.7.4.11, 2.7.4.13, 2.7.4.3 | k141_10_136 | -
Nucleoside-diphosphate kinase (ATP:dADP) | ATP + DADP <-> ADP + DATP | cytosol | 2.7.4.6 | k141_10_136 | -
DATP amine hydrolysis (spontaneous) | DATP + H2O + H+ -> DITP(4-) + Ammonium | cytosol | - | none (spontaneous) | -
Nucleoside triphosphate pyrophosphorylase (ditp) | DITP(4-) + H2O -> DIMP C10H12N4O7P + H+ + Diphosphate | cytosol | 3.6.1.-, 3.6.1.66 | k141_10_251 or k141_16_150 | -
5'-nucleotidase (dIMP) | DIMP C10H12N4O7P + H2O -> Deoxyinosine + Phosphate | cytosol | - | - | -
Nucleoside triphosphate pyrophosphorylase (datp) | DATP + H2O -> DAMP + H+ + Diphosphate | cytosol | 3.6.1.19, 3.6.1.9 | k141_16_150 | -
Ribonucleoside-diphosphate reductase (ADP) (glutaredoxin) | ADP + Glutaredoxin (reduced) -> DADP + Glutaredoxin (oxidized) + H2O | cytosol | - | k141_16_232 and k141_16_234 | -
Ribonucleoside-diphosphate reductase (GDP) | GDP + Reduced thioredoxin -> DGDP + H2O + Oxidized thioredoxin | cytosol | 1.17.4.1 | k141_16_234 or k141_4_50 or (k141_16_232 and k141_16_234) | -
Deoxyguanylate kinase (dGMP:ATP) | ATP + DGMP <-> ADP + DGDP | cytosol | 2.7.4.12, 2.7.4.13, 2.7.4.8 | k141_16_464 | -
Nucleoside-diphosphate kinase (ATP:dGDP) | ATP + DGDP <-> ADP + DGTP | cytosol | 2.7.4.6 | k141_10_136 | -
Nucleoside triphosphate pyrophosphorylase (dgtp) | DGTP + H2O -> DGMP + H+ + Diphosphate | cytosol | 3.6.1.-, 3.6.1.19, 3.6.1.9 | k141_10_251 or k141_16_150 or k141_21_218 | -
Ribonucleoside-diphosphate reductase (GDP) (glutaredoxin) | GDP + Glutaredoxin (reduced) -> DGDP + Glutaredoxin (oxidized) + H2O | cytosol | - | k141_16_232 and k141_16_234 | -
Ribonucleoside-diphosphate reductase (UDP) | Reduced thioredoxin + UDP -> DUDP + H2O + Oxidized thioredoxin | cytosol | 1.17.4.1 | k141_16_150 or k141_16_234 or k141_4_50 or (k141_16_232 and k141_16_234) | -
Ribonucleoside-diphosphate reductase (UDP) (glutaredoxin) | Glutaredoxin (reduced) + UDP -> DUDP + Glutaredoxin (oxidized) + H2O | cytosol | - | k141_16_232 and k141_16_234 | -
Ribonucleoside triphosphate reductase  ATP | ATP + Reduced thioredoxin -> DATP + H2O + Oxidized thioredoxin | cytosol | 1.17.4.2 | k141_21_206 or k141_4_50 or (k141_21_205 and k141_21_206) | -
Ribonucleoside-triphosphate reductase (ATP) (flavodoxin) | ATP + Flavodoxin (reduced) - obsolete -> DATP + Flavodoxin (oxidized) - obsolete + H2O | cytosol | - | k141_21_206 or (k141_21_205 and k141_21_206) | -
Ribonucleoside triphosphate reductase  GTP | GTP + Reduced thioredoxin -> DGTP + H2O + Oxidized thioredoxin | cytosol | 1.17.4.2 | k141_21_206 or k141_4_50 or (k141_21_205 and k141_21_206) | -
Ribonucleoside-triphosphate reductase (GTP) (flavodoxin) | Flavodoxin (reduced) - obsolete + GTP -> DGTP + Flavodoxin (oxidized) - obsolete + H2O | cytosol | - | k141_21_206 or (k141_21_205 and k141_21_206) | -
Xanthosine hydrolase | H2O + Xanthosine -> D-Ribose + Xanthine | cytosol | 3.2.2.1 | k141_16_486 or k141_8_1 | -

Genes: k141_0_21, k141_10_136, k141_16_464, k141_10_106, k141_10_64, k141_16_98, k141_10_99, k141_16_427, k141_16_106, k141_6_1, k141_10_201, k141_10_71, k141_16_404, k141_16_410, k141_4_106, k141_10_313, k141_26_122, k141_10_251, k141_16_150, k141_21_67, k141_23_17, k141_23_18, k141_16_486, k141_7_8, k141_8_1, k141_12_2, k141_16_458, k141_10_126, k141_16_471, k141_21_96, k141_16_470, k141_10_250, k141_21_218, k141_16_234, k141_10_203, k141_16_307, k141_4_50, k141_16_232, k141_21_206, k141_21_205, k141_10_84, k141_16_74, k141_26_45, k141_16_278